AGORA2 Bacteroides sp 9 1 42FAA: Exchange/demand reaction
Organism: Bacteroides sp 9 1 42FAA
449 reactions and 107 genes.

reaction | equation | compartment | EC | gene rule | PMID
DM_atp_c_: Demand for ATP, Cytosolic | ATP + H2O → ADP + H+ + phosphate | cytosol | - | - | -
dreplication: DNA replication | → DNA replication | cytosol | - | (457395.6.peg.1266 and 457395.6.peg.1270) or 457395.6.peg.1805 or 457395.6.peg.2133 or 457395.6.peg.2179 or 457395.6.peg.2441 or 457395.6.peg.2564 or (457395.6.peg.2667 and 457395.6.peg.2673 and 457395.6.peg.3175 and 457395.6.peg.3889) or 457395.6.peg.2678 or (457395.6.peg.2935 and 457395.6.peg.702) or 457395.6.peg.3106 or 457395.6.peg.3264 or 457395.6.peg.3427 or 457395.6.peg.3540 or 457395.6.peg.379 or (457395.6.peg.3923 and 457395.6.peg.4161) or 457395.6.peg.4189 or 457395.6.peg.469 or 457395.6.peg.70 | -
pbiosynthesis: Protein biosynthesis | → Protein biosynthesis | cytosol | - | 457395.6.peg.1044 and 457395.6.peg.1051 and 457395.6.peg.1052 and 457395.6.peg.1053 and 457395.6.peg.1057 and 457395.6.peg.1058 and 457395.6.peg.1060 and 457395.6.peg.1061 and 457395.6.peg.1062 and 457395.6.peg.1063 and 457395.6.peg.1064 and 457395.6.peg.1065 and 457395.6.peg.1066 and 457395.6.peg.1067 and 457395.6.peg.1068 and 457395.6.peg.1069 and 457395.6.peg.1070 and 457395.6.peg.1071 and 457395.6.peg.1072 and 457395.6.peg.1073 and 457395.6.peg.1074 and 457395.6.peg.1075 and 457395.6.peg.1076 and 457395.6.peg.1077 and 457395.6.peg.1078 and 457395.6.peg.1079 and 457395.6.peg.1080 and 457395.6.peg.1085 and 457395.6.peg.1086 and 457395.6.peg.1087 and 457395.6.peg.1088 and 457395.6.peg.1090 and 457395.6.peg.1443 and 457395.6.peg.1697 and 457395.6.peg.1865 and 457395.6.peg.2139 and 457395.6.peg.2454 and 457395.6.peg.2580 and 457395.6.peg.2659 and 457395.6.peg.2697 and 457395.6.peg.2698 and 457395.6.peg.2778 and 457395.6.peg.2988 and 457395.6.peg.3176 and 457395.6.peg.337 and 457395.6.peg.338 and 457395.6.peg.340 and 457395.6.peg.3480 and 457395.6.peg.3525 and 457395.6.peg.3669 and 457395.6.peg.3670 and 457395.6.peg.3673 and 457395.6.peg.3674 and 457395.6.peg.3854 and 457395.6.peg.3855 and 457395.6.peg.386 and 457395.6.peg.3988 and 457395.6.peg.4165 and 457395.6.peg.4322 and 457395.6.peg.4326 and 457395.6.peg.4327 and 457395.6.peg.4328 and 457395.6.peg.4365 and 457395.6.peg.4574 and 457395.6.peg.4608 and 457395.6.peg.480 and 457395.6.peg.481 and 457395.6.peg.482 and 457395.6.peg.521 and 457395.6.peg.639 and 457395.6.peg.805 and 457395.6.peg.889 and 457395.6.peg.930 and 457395.6.peg.943 | -
rtranscription: RNA transcription | → RNA transcription | cytosol | - | 457395.6.peg.1054 and 457395.6.peg.1055 and 457395.6.peg.1089 and 457395.6.peg.1471 and 457395.6.peg.2672 and 457395.6.peg.3128 and 457395.6.peg.3483 and 457395.6.peg.4351 and 457395.6.peg.847 | -
Boundary reactions, cytosol, leaves the system: 4-Hydroxy-benzyl alcohol; S-Adenosyl-4-methylthio-2-oxobutanoate; Biotin; 5-Deoxyadenosine; KDO(2)-lipid IV(A) with laurate; Protoheme; [ThiS protein].
Boundary reactions, cytosol, both ways: 4,5-dihydroxy-2,3-pentanedione; Produced biomass; 5,6-Dimethylbenzimidazole; Sulfur; Thiocarboxy-[ThiS protein].
Boundary reactions, extracellular space, both ways: 1-hydroxy S-ibuprofen; 1-hydroxy S-ibuprofen-glucuronide; 1-OH-midazolam-glucuronide; 1-OH-midazolam; meso-2,6-Diaminoheptanedioate; 2-hydroxy-atorvastatin-acid / ortho-hydroxy-atorvastatin acid; 2-hydroxy-atorvastatin-acyl-glucuronide; 2-hydroxy-atorvastatin-lactone / ortho-hydroxy-atorvastatin lactone; 2-hydroxy-atorvastatin-lactone-glucuronide; 2-hydroxy-S-ibuprofen; 2-hydroxy S-ibuprofen-glucuronide; 2-Hydroxycarbamazepine; 2-Hydroxy Carbamazepine Glucuronide; 2-Hydroxymetronidazole; 2-Hydroxymetronidazole Glucuronide; 3-Dehydrochenodeoxycholate; 3-Dehydrocholate; 3-hydroxy S-ibuprofen; 3-hydroxy S-ibuprofen-glucuronide; 3-methoxy-acetaminophen; 3-Hydroxycarbamazepine; 3-Hydroxy Carbamazepine Glucuronide; 3-Hydroxydesloratadine; 3-Hydroxydesloratadine Glucuronide; 3-Hydroxy N-Desethylamiodarone (3-Hydroxy_MDEA) (M8); 3-Hydroxy N-Desethylamiodarone Glucuronide (3-Hydroxy_MDEA_Glc) (M15); 3-Hydroxymorphinan; 3-Hydroxymorphinan O-Glucuronide; 4-Dehydroxytempol; 4-Dehydroxytempol 1-O-Glucuronide; 4-OH-midazolam-glucuronide; 4-Hydroxydiclofenac; 4-Hydroxydiclofenac Glucuronide; 4-Hydroxybenzyl Ketoprofen; 4-Hydroxybenzyl Ketoprofen Glucuronide; 4-Hydroxy Levamisole (M1); 4-Hydroxy Levamisole Glucuronide; 4-Hydroxymethamphetamine; 4-Hydroxymethamphetamine Glucuronide; 4-Hydroxypropanolol; 4-Hydroxypropranolol Glucuronide; 4-Hydroxytriazolam; 4-Hydroxy Triazolam Glucuronide; 4-Hydroxyvoriconazole; 4-Hydroxyvoriconazole Glucuronide; 4-OH-midazolam; 5-Hydroxy-Sulfapyridine; 5-Hydroxy-Sulfapyridine-O-Glucuronide; 5-hydroxy-fluvastatin; 5-hydroxy-fluvastatin-glucuronide; 6-beta-OH-gliclazide; 6-beta-OH-gliclazide-glucuronide; 6-hydroxy-fluvastatin; 6-hydroxy-fluvastatin-glucuronide; 7-beta-OH-gliclazide; 7-beta-OH-gliclazide-glucuronide; 7-hydroxy-Efavirenz; 7-hydroxy-Efavirenz Glucuronide; 8,14-Dihydroxyefavirenz; 8,14-Dihydroxyefavirenz Glucuronide; 8-hydroxy-Efavirenz; 8-hydroxy-Efavirenz Glucuronide; chenodeoxycholate; N-Hydroxylated Phenacetin; N-Hydroxylated Phenacetin Glucuronide; R-6-Hydroxywarfarin; R-6-Hydroxywarfarin Glucuronate; R-7-Hydroxywarfarin; R-7-Hydroxy Warfarin Glucuronate; R-8-Hydroxywarfarin; R-8-Hydroxywarfarin Glucuronate; S-4-Hydroxywarfarin; S-4-Hydroxywarfarin Glucuronate; S-6-Hydroxywarfarin; S-6-Hydroxywarfarin Glucuronate; Acetate; Acetyl 4-Aminobenzoylglycine; Acetyl 4-Aminobenzoylglycine Glucuronide; acetaminophen/ paracetamol; Acetaminophen Glucuronide; Acetaminophen glucuronide; Adenosine; Adenosylcobalamin; 4-Hydroxyalprazolam; 4-Hydroxyalprazolam Glucuronide; Alpha-Hydroxyalprazolam; Alpha-Hydroxyalprazolam Glucuronide; Desmethylalfentanil (AM14); Desmethylalfentanil Glucuronide (AM14 Glucuronide); AM1c (cyclosporine); AM1c-glucuronide (cyclosporine); N-(4-Hydroxyphenyl)Propanamide (AM5); N-(4-Hydroxyphenyl)Propanamide Glucuronide (AM5 Glucuronide); Desmethylnoralfentanil (AM6); Desmethylnoralfentanil Glucuronide (AM6 Glucuronide); Amiodarone; Carboxylamiodarone (M12); Carboxylamiodarone Glucuronide (M19); Amiodarone Glucuronide (M16); 4-Aminobenzoylglycine; 4-Aminobenzoylglycine Glucuronide; Oxidation Product Of M3 M6; Amantadine M6 Glucuronide; L-arabinose; Arabinotriose; Arsenobetaine; atorvastatin-acid; atorvastatin-acyl-glucuronide / G2; atorvastatin-ether-glucuronide -G1; atorvastatin-lactone; atorvastatin-lactone-ether-glucuronide / G3; (Bis-(P-Hydroxyphenyl)-Pyridyl-2-Methane; Bis-(P-Hydroxy-Phenyl)-Pyridyl-2-Methane Glucuronide; BILR 355; BILR M10; BILR M12; BILR M14; BILR M15; BILR M16; BILR M7; Brivudine; Bosentan; Bosentan Glucuronide; (E)-5-(2-Bromovinyl)Uracil; benzoate; Benzoic Acid Glucuronide; calcium(2+); S-carboxy ibuprofen; S-carboxy ibuprofen glucuronide; Cob(I)alamin; Cob(II)alamin; Carbamazepine; Carbamazepine Glucuronide; Cadmium; CD6168; CD6168 Glucuronide; Chloramphenicol; Chloramphenicol 3-Glucuronide; Cholate; Citrate; Chloride; Celecoxib; Carboxycelecoxib; Carboxycelecoxib Glucuronide; Celecoxib Glucuronide; Clopidogrel Carboxylic Acid; Clopidogrel Acyl-Beta-D-Glucuronide; Carbon dioxide; Co2+; chromate.
Boundary reactions, extracellular space, both ways: cerivastatin-M1; cerivastatin-M23; cytosine; crotonobetaine; Cu2+; cerivastatin-M1-glucuronide; cerivastatin-M23-glucuronide; Cytidine; Deaminated Amiodarone (M5); Deaminated Amiodarone Glucuronide (M14); 2-deoxyadenosine; Diclofenac; Diclofenac Acyl Glucuronide; Deoxycytidine; Di-N-Desethylamiodarone (DDEA); Di-N-Desethylamiodarone Glucuronide Conjugate (DDEA_Glc); Desmethylastemizole; Desmethylastemozole Glucuronide; Gemcitabine; 2,2-Difluorodeoxyuridine; glycochenodeoxycholate; Deoxyguanosine; Digoxin; Digoxin 16-Glucuronide; Deoxyinosine; Deleobuvir; Deleobuvir Glucuronide; 5-O-Desmethyl Donepezil; 6-O-Desmethyldonepezil; Donepezil Metabolite M11; Donepezil Metabolite M12; Donepezil Metabolite M13; Donepezil Metabolite M14; Donepezil Metabolite M9; Etravarine Dihydroxylated (M4, M5, M6); Etravarine Dihydroxylated Glucuronide; Dihydroxyvoriconazole; Dihydroxyvoriconazole Glucuronide; 2-deoxy-D-ribose; Deoxyuridine; Dextrorphan; Dextrorphan O-Glucuronide; Efavirenz; Efavirenz Glucuronide; Eltrombopag; Eltrombopag Glucuronide (M2); Eltrombopag M3 (Glucuronide Conjugate); Eltrombopag M4 (Glucuronide Conjugate); Estradiol c; 17beta-estradiol 3-glucosiduronic acid; Estriol c; 16-Glucuronide-estriol; Estrone cytosol; estrone 3-glucosiduronic acid; Ezetimibe; Ezetimibe Glucuronide; Fe2+; Fe3+; Folate; Formate; D-Fructose; Fumarate; fluvastatin; fluvstatin-glucuronide; des-isopropyl-dihydro-fluvastatin-tetranor; des-isopropyl-dihydro-fluvastatin-tetranor-glucuronide; D-Galactose; galactitol; D-Galacturonate; gamma-butyrobetaine; glycocholate; glucuronide-conjugate of 3-methoxy-acetaminophen; D-glucuronate; Galantamine; Galantamine Glucuronide; L-glutamate; Glycine; glycine betaine; Gemfibrozil; Gemfibrozil 1-O-Beta-Glucuronide; Gemfibrozil M1 (4-Ring Hydroxylated Metabolite); Gemfibrozil M2 (Benzyl Alcohol Metabolite); Gemfibrozil M3 (Benzoic Acid Metabolite); M3 Glucuronide; M2 Glucuronide; M1 Glucuronide; Guanosine; glucuronide-thiomethyl-acetaminophen conjugate; Guanine; proton; Hydrogen; Water; Hydrogen sulfide; Hg2+; Hesperetin; Hesperetin 3,7-Diglucuronide; Hesperetin 3-O-Glucuronide (Aglycone Of Hesperidin); Hesperetin 3-O-Sulfate; Hesperetin 3-O-Glucuronide 7-Sulfate; Hesperetin 7-O-Glucuronide (Aglycone Of Hesperidin); Hesperetin 7-O-Sulfate; Hesperetin 7-O-Glucuronide 3-Sulfate; ibuprofen-S; ibuprofen acyl glucuronide; Isochenodeoxycholate; Indomethacin; Indomethacin Glucuronide; Inosine; Indinavir; Indanyl Glucuronide M1; Isobutyrate, 2-Methylpropanoate; Isocaproate; Isocholate; Isosorbide 5-Mononitrate; Isosorbide 5-Mononitrate 2-Beta-D-Glucuronide; Isovalerate, 3-Methylbutanoate; potassium; Ketoprofen (2-(3-Benzoylphenyl)Propionic Acid); Ketoprofen Glucuronide; D-lactate; L-lactate; Lactulose; L-leucine; Losartan-E3174/ losartan-M6; Losartan; Losartan-N1-glucuronide; Losartan-M4 (glucuronide derivative); Losartan-N2-glucuronide / Losartan-M7; L-lysine; mannotriose (beta-1,4); Midazolam; Midazolam Glucuronide; Midazolam-Glucuronide; methanol; L-methionine; magnesium; Misonidazole; Misonidazole Glucuronide; Mn2+; Menaquinone 8; Morphine; Morphine 3-Glucuronide; Morphine 6-Glucuronide; Metronidazole; Metronidazole Beta-D-Glucuronide; Sodium; Nicotinamide; Ammonium; Nisoldipine (M5); Nisoldipine (M5) Glucuronide.
Boundary reactions, extracellular space, both ways: Norverapamil; Norverapamil Glucuronide; O2; O-Desmethylepigalantamine; O-Desmethylepigalantamine Glucuronide; O-Desmethylgalantamine; O-Desmethylgalantamine Glucuronide; Etravarine Monohydroxylated (M1, M2, M3); Etravarine Monohydroxylated Glucuronide (M7); P-Hydroxyphenobarbital; Phenobarbital O-Glucuronide; Lead; p-Cresol; p-hydroxyphenylpropionic acid; 3-(3-Hydroxyphenyl)Propionate Glucuronide; Phenacetin Glucuronide; hydrogenphosphate; Pimelate; Propionate; Diphosphate; L-proline; Probenecid; Probenecid Acyl Beta-D-Glucuronide; Prontosil; Prontosil Glucuronide; Propranolol; Propranolol Glucuronide; Paroxetine Mi; Paroxetine Mii; Paroxetine Mii Glucuronide; Paroxetine Mi Glucuronide; Putrescine; pitavastatin; pitavastatin-glucuronide; pravastatin; pravastatin glucuronide; Pyridoxamine; Pyridoxal; Pyridoxine; R406; Lactam N-Glucuronide Of R406; R529; Glucuronide R529; R788 (Fostamatinib); Regorafenib; regorafenib-N-ß-glucuronide; Repaglinide; Repaglinide Acyl-Beta-D-Glucuronide; D-ribose; L-Rhamnose; SKF 104557 (N-Despropyl Ropinirole); SKF 104557 Carbamyl Glucuronide; SKF 96990; SKF 96990 Glucuronide; Hydroxy Ropinirole; SKF 89124 Glucuronide; rosuvastatin; rosuvastatin-glucuronide; Sb-611855 (Intermediate Of M3); Sb_Y (Intermediate Of M4); SCH 488128; SCH 57871; SCH 57871 Glucuronide; Nw 1689 (N-Dealkylated Safinamide); Nw 1689 Acyl Glucuronide; Sulfathiazole; Sulfathiazole Glucuronide; Siroheme; simvastatin-acyl-glucuronide; 2-Sulfamoylacetylphenol; 2-Sulfamoylacetylphenol Glucuronide; simvastatin dihydroxy acid form; SN-38; SN38 glucuronide; sulfate; Spermidine; Sulfinpyrazone; Sulfinpyrazone Glucuronide; Sulfinpyrazone Sulfone; Sulfinpyrazone Sulfone Glucuronide; Sorivudine; Sitagliptin; Sitagliptin M3 (Ether Glucuronide Conjugate Of A Hydroxylated Derivative); Sitagliptin M4 (N-Carbomyl Glucuronide Conjugate); Stachyose; Succinate; N-(2-Methyl-3-Chlorophenyl)-Anthranilic Acid; Taurine; taurocholate; taurochenodeoxycholate; Troglitazone; Troglitazone Glucuronide; thiomethyl-sulphoxide-conjugate-acetaminophen; Thymidine; Tolfenamic Acid; Tolfenamic Acid 1A; Tolfenamic Acid 1B; Tolfenamic Acid 1X; Tolfenamic Acid 2; Tolfenamic Acid 2A; Tolfenamic Acid 3; Tolfenamic Acid 4; N-(2-Hydroxymethyl-3-Chlorophenyl)-Anthranilic Acid; N-(2-Hydroxymethyl-3-Chloro-4-Hydroxyphenyl)-Anthranilic Acid; N-(2-Formyl-3-Chlorophenyl) Anthranilic Acid; N-(2-Methyl-3- Chloro-4-Hydroxyphenyl)-Anthranilic Acid; Tolfenamic Acid M4A; N-(2-Methyl-3-Chloro-5-Hydroxyphenyl)-Anthranilic Acid; Tolfenamic Acid M5A; Tolfenamic Acid M5B; N-(2-Carboxy-3-Chlorophenyl)-Anthranilic Acid; N-(2-Methyl-3-Chloro-4-Metoxyphenyl)-Anthranilic Acid; Telmisartan; Telmisartan Glucuronide; thiomethyl-conjugate-acetaminophen; Tolcapone; Tolcapone N-Acetyl Amino Metabolite; Tolcapone N-Acetyl Amino Glucuronide; Tolcapone Amine Derivative; Tolcapone Amine Glucuronide; Tolcapone 3-Beta-D-Glucuronide; Tempol 1-O-Glucuronide And 4-O-Glucoside; Tempol 4-O-Glucoside; Tempol 4-O-Glucuronide; Tempol Hydroxylamine; thiomethyl-sulphoxide-acetaminophen-glucuronide; uracil; Urea; Uridine; L-valine; Xanthine; aldehydo-D-xylose; Zinc.